One subsystem of Path2Models BMID000000140480, a genome-scale metabolic model of Streptococcus suis ST3: 22 reactions and 29 genes.
The model assigns no subsystems; reactions are grouped by the KEGG pathway of their KEGG reaction, so a group may be only a fragment of its pathway. Arrows are two-way because the pipeline did not curate directions.

reaction | equation | compartment | EC | gene rule | PMID
alpha-D-Glucose 6-phosphate ketol-isomerase | beta-D-fructofuranose 6-phosphate(2-) ⇌ alpha-D-glucose 6-phosphate(2-) | intracellular | 5.3.1.9 | SSUST3_1895 or MetaCyc_GHXD_1914_MONOMER | -
alpha-D-Glucose 1-phosphate 1,6-phosphomutase | alpha-D-glucose 6-phosphate(2-) ⇌ alpha-D-glucose 1-phosphate(2-) | intracellular | 5.4.2.10, 5.4.2.2, 5.4.2.5, 5.4.2.6, 5.4.2.8 | SSUST3_0849 or MetaCyc_GHXD_880_MONOMER | -
UTP:alpha-D-glucose-1-phosphate uridylyltransferase | H(+) + diphosphate(3-) + UDP-D-glucose(2-) ⇌ H(+) + UTP (3-) + alpha-D-glucose 1-phosphate(2-) | intracellular | 2.7.7.9 | SSUST3_1888 or MetaCyc_GHXD_1907_MONOMER | -
ATP:alpha-D-glucose-1-phosphate adenylyltransferase | H(+) + ATP + alpha-D-glucose 1-phosphate(2-) ⇌ diphosphate(3-) + ADP-D-glucose | intracellular | 2.7.7.27 | SSUST3_1047 or SSUST3_1048 or MetaCyc_GHXD_1073_MONOMER or MetaCyc_GHXD_1074_MONOMER | -
ADP-glucose:1,4-alpha-D-glucan 4-alpha-D-glucosyltransferase | linear maltodextrin + ADP ⇌ ADP-D-glucose + linear maltodextrin | intracellular | 2.4.1.21 | SSUST3_1049 | -
1,4-alpha-D-Glucan:1,4-alpha-D-glucan 6-alpha-D-(1,4-alpha-D-glucano)-transferase | linear maltodextrin ⇌ starch | intracellular | 2.4.1.18 | SSUST3_1050 | -
1,4-alpha-D-Glucan:orthophosphate alpha-D-glucosyltransferase | linear maltodextrin + alpha-D-glucose 1-phosphate(2-) ⇌ starch + phosphate | intracellular | 2.4.1.1 | SSUST3_0391 or SSUST3_1308 | -
1,4-alpha-D-Glucan:1,4-alpha-D-glucan 4-alpha-D-glycosyltransferase | maltose ⇌ D-glucopyranose + linear maltodextrin | intracellular | 2.4.1.25 | SSUST3_0390 or SSUST3_1965 | -
alpha,alpha-Trehalose-6-phosphate phosphoglucohydrolase | H2O + alpha,alpha-trehalose 6-phosphate(2-) ⇌ D-glucopyranose + beta-D-glucose 6-phosphate(2-) | intracellular | 3.2.1.122, 3.2.1.93 | SSUST3_0232 | -
sucrose:phosphate alpha-D-glucosyltransferase | sucrose + phosphate ⇌ beta-D-fructofuranose + alpha-D-glucose 1-phosphate(2-) | intracellular | 2.4.1.7 | SSUST3_1396 | -
ATP:D-fructose 6-phosphotransferase | H(+) + ADP + beta-D-fructofuranose 6-phosphate(2-) ⇌ beta-D-fructofuranose + ATP | intracellular | 2.7.1.1, 2.7.1.4 | SSUST3_1652 or MetaCyc_GHXD_1671_MONOMER | -
Sucrose 6-phosphate fructohydrolase | H2O + Sucrose 6-phosphate ⇌ beta-D-fructofuranose + alpha-D-glucose 6-phosphate(2-) | intracellular | 3.2.1.26, 3.2.1.- | SSUST3_0650 or SSUST3_1655 | -
ATP:alpha-D-glucose 6-phosphotransferase | H(+) + alpha-D-glucose 6-phosphate(2-) + ADP ⇌ ATP + alpha-D-glucose | intracellular | 2.7.1.1, 2.7.1.2 | SSUST3_0967 | -
sucrose alpha-glucohydrolase | sucrose + H2O ⇌ beta-D-fructofuranose + alpha-D-glucose | intracellular | 3.2.1.20, 3.2.1.21, 3.2.1.22, 3.2.1.26, 3.2.1.48 | SSUST3_0650 or SSUST3_1655 | -
maltose glucohydrolase | maltose + H2O ⇌ 2 alpha-D-glucose | intracellular | 3.2.1.20 | SSUST3_0390 or SSUST3_1965 | -
alpha-D-Glucose 6-phosphate phosphohydrolase | H2O + alpha-D-glucose 6-phosphate(2-) ⇌ phosphate + alpha-D-glucose | intracellular | 3.1.3.9 | SSUST3_0967 | -
beta-D-glucuronoside glucuronosohydrolase | acceptor beta-D-glucuronoside + H2O ⇌ D-glucopyranuronate + a primary alcohol | intracellular | 3.2.1.31 | SSUST3_1183 | -
UDP-glucose:NAD+ 6-oxidoreductase | H2O + UDP-D-glucose(2-) + 2 NAD(+) ⇌ 3 H(+) + 2 NADH(2-) + UDP-alpha-D-glucuronate(3-) | intracellular | 1.1.1.22 | SSUST3_0748 | -
protein-Npi-phospho-L-histidine:sugar phosphotransferase | 2 H(+) + Sucrose 6-phosphate + Protein histidine ⇌ sucrose + Protein N(pi)-phospho-L-histidine | intracellular | 2.7.1.69 | SSUST3_1654 | -
R02780 | 2 H(+) + alpha,alpha-trehalose 6-phosphate(2-) + Protein histidine ⇌ alpha,alpha-trehalose + Protein N(pi)-phospho-L-histidine | intracellular | 2.7.1.69 | SSUST3_0233 or SSUST3_0394 | -
Protein-N(pai)-phosphohistidine:sugar N(pai)-phosphotransferase | 2 H(+) + maltose 6'-phosphate(2-) + Protein histidine ⇌ maltose + Protein N(pi)-phospho-L-histidine | intracellular | 2.7.1.69 | SSUST3_0394 | -
sucrose-6F-phosphate phosphohydrolase | sucrose + phosphate ⇌ sucrose 6(F)-phosphate(2-) + H2O | intracellular | 3.1.3.24 | MetaCyc_GHXD_1674_MONOMER | -

Genes: SSUST3_1895, MetaCyc_GHXD_1914_MONOMER, SSUST3_0849, MetaCyc_GHXD_880_MONOMER, SSUST3_0967, SSUST3_1183, SSUST3_1888, MetaCyc_GHXD_1907_MONOMER, SSUST3_0748, SSUST3_1652, MetaCyc_GHXD_1671_MONOMER, SSUST3_0650, SSUST3_1655, SSUST3_1654, SSUST3_1047, SSUST3_1048, MetaCyc_GHXD_1073_MONOMER, MetaCyc_GHXD_1074_MONOMER, SSUST3_1050, SSUST3_0232, SSUST3_0391, SSUST3_1308, SSUST3_0390, SSUST3_1965, SSUST3_1049, SSUST3_1396, SSUST3_0233, SSUST3_0394, MetaCyc_GHXD_1674_MONOMER

Subsystem: Starch and sucrose metabolism